Transport, Outer Membrane Porin in an organism or community that the file does not name
Subsystem of bin20.fa_assembly.RAST.mdl (vicru93/Community-scale-metabolic-modelling-in-AD), a genome-scale metabolic model of an organism or community that the file does not name. It holds 5 reactions.
The model file names no subsystems; reactions are grouped by the subsystem or pathway that their identifiers have in BiGG, VMH, KEGG or MetaCyc, so a group may be only a fragment of its pathway.

reaction | equation | compartment | EC | gene rule | PMID
rxn05319_c0: H2Ot5 | H2O [extracellular space] <-> H2O [cytosol] | several | - | - | -
rxn05468_c0: O2 transport via diffusion | O2 [extracellular space] -> O2 [cytosol] | several | - | - | -
rxn09008_c0: nitric oxide transport via diffusion (extracellular to periplasm) | NO [cytosol] <-> NO [extracellular space] | several | - | - | -
rxn08691_c0: hydrogen transport via diffusion (extracellular to periplasm) | H2 [cytosol] <-> H2 [extracellular space] | several | - | - | -
rxn09330_c0: thiosulfate transport via diffusion (extracellular to periplasm) | H2S2O3 [cytosol] <-> H2S2O3 [extracellular space] | several | - | - | -